Pathway: Ribosome - Methylocystis sp. SB2
KEGG pathway mesz03010
Organism: Methylocystis sp. SB2 (Prokaryotes > Bacteria > Alphaproteobacteria > Methylocystis)
Projected from a reference pathway through KEGG orthologs, so not all of it need apply to this organism.
Only part of this genome's gene assignments is listed here.
Class: Genetic Information Processing > Translation

[Genes]
  rplA (LNB28_09325): large subunit ribosomal protein L1 [K02863]
  rplJ (LNB28_05380): large subunit ribosomal protein L10 [K02864]
  rplK (LNB28_09320): large subunit ribosomal protein L11 [K02867]
  rplN (LNB28_12045): large subunit ribosomal protein L14 [K02874]
  rplO (LNB28_12090): large subunit ribosomal protein L15 [K02876]
  rplP (LNB28_12030): large subunit ribosomal protein L16 [K02878]
  rplQ (LNB28_12120): large subunit ribosomal protein L17 [K02879]
  rplR (LNB28_12075): large subunit ribosomal protein L18 [K02881]
  rplB (LNB28_12010): large subunit ribosomal protein L2 [K02886]
  rplT (LNB28_14105): large subunit ribosomal protein L20 [K02887]
  rplU (LNB28_14185): large subunit ribosomal protein L21 [K02888]
  rplV (LNB28_12020): large subunit ribosomal protein L22 [K02890]
  rplX (LNB28_12050): large subunit ribosomal protein L24 [K02895]
  rpmA (LNB28_14180): large subunit ribosomal protein L27 [K02899]
  rpmB (LNB28_13650): large subunit ribosomal protein L28 [K02902]
  rpmC (LNB28_12035): large subunit ribosomal protein L29 [K02904]
  rplC (LNB28_11995): large subunit ribosomal protein L3 [K02906]
  rpmD (LNB28_12085): large subunit ribosomal protein L30 [K02907]
  rpmE (LNB28_02490): large subunit ribosomal protein L31 [K02909]
  rpmF (LNB28_07605): large subunit ribosomal protein L32 [K02911]
  rpmG (LNB28_04220): large subunit ribosomal protein L33 [K02913]
  rpmH (LNB28_05880): large subunit ribosomal protein L34 [K02914]
  rpmI (LNB28_14100): large subunit ribosomal protein L35 [K02916]
  ykgO (LNB28_04995): large subunit ribosomal protein L36 [K02919]
  rplE (LNB28_12055): large subunit ribosomal protein L5 [K02931]
  rplL (LNB28_05385): large subunit ribosomal protein L7/L12 [K02935]
  rplI (LNB28_01450): large subunit ribosomal protein L9 [K02939]
  rpsA (LNB28_15455): small subunit ribosomal protein S1 [K02945]
  rpsK (LNB28_12110): small subunit ribosomal protein S11 [K02948]
  rpsL (LNB28_11970): small subunit ribosomal protein S12 [K02950]
  rpsM (LNB28_12105): small subunit ribosomal protein S13 [K02952]
  rpsN (LNB28_12060): small subunit ribosomal protein S14 [K02954]
  rpsO (LNB28_07505): small subunit ribosomal protein S15 [K02956]
  rpsP (LNB28_09890): small subunit ribosomal protein S16 [K02959]
  rpsQ (LNB28_12040): small subunit ribosomal protein S17 [K02961]
  rpsR (LNB28_11915): small subunit ribosomal protein S18 [K02963]
  rpsS (LNB28_12015): small subunit ribosomal protein S19 [K02965]
  LNB28_04355: 30S ribosomal protein S2 [K02967]
  rpsT (LNB28_17320): small subunit ribosomal protein S20 [K02968]
  rpsC (LNB28_12025): small subunit ribosomal protein S3 [K02982]
  rpsD (LNB28_15440): small subunit ribosomal protein S4 [K02986]
  rpsE (LNB28_12080): small subunit ribosomal protein S5 [K02988]
  rpsF (LNB28_11910): small subunit ribosomal protein S6 [K02990]
  rpsG (LNB28_11975): small subunit ribosomal protein S7 [K02992]
  rpsH (LNB28_12065): small subunit ribosomal protein S8 [K02994]
  rpsI (LNB28_03370): small subunit ribosomal protein S9 [K02996]
